Cardiolipin Biosynthesis CL(10:0/12:0/13:0/i-19:0) (SMP0176488, PW178180)

Organism: Homo sapiens
Category: Metabolic

Description:
Cardiolipin (CL) is an important component of the inner mitochondrial membrane where it constitutes about 20% of the total lipid composition. It is essential for the optimal function of numerous enzymes that are involved in mitochondrial energy metabolism (Wikipedia). Cardiolipin biosynthesis occurs mainly in the mitochondria, but there also exists an alternative synthesis route for CDP-diacylglycerol that takes place in the endoplasmic reticulum. This second route may supplement this pathway. All membrane-localized enzymes are coloured dark green in the image. First, dihydroxyacetone phosphate (or glycerone phosphate) from glycolysis is used by the cytosolic enzyme glycerol-3-phosphate dehydrogenase [NAD(+)] to synthesize sn-glycerol 3-phosphate. Second, the mitochondrial outer membrane enzyme glycerol-3-phosphate acyltransferase esterifies an acyl-group to the sn-1 position of sn-glycerol 3-phosphate to form 1-acyl-sn-glycerol 3-phosphate (lysophosphatidic acid or LPA). Third, the enzyme 1-acyl-sn-glycerol-3-phosphate acyltransferase converts LPA into phosphatidic acid (PA or 1,2-diacyl-sn-glycerol 3-phosphate) by esterifying an acyl-group to the sn-2 position of the glycerol backbone. PA is then transferred to the inner mitochondrial membrane to continue cardiolipin synthesis. Fourth, magnesium-dependent phosphatidate cytidylyltransferase catalyzes the conversion of PA into CDP-diacylglycerol. Fifth, CDP-diacylglycerol--glycerol-3-phosphate 3-phosphatidyltransferase synthesizes phosphatidylglycerophosphate (PGP). Sixth, phosphatidylglycerophosphatase and protein-tyrosine phosphatase dephosphorylates PGP to form phosphatidylglycerol (PG). Last, cardiolipin synthase catalyzes the synthesis of cardiolipin by transferring a phosphatidyl group from a second CDP-diacylglycerol to PG. It requires a divalent metal cation cofactor.

Reactions among these elements:
1. Dihydroxyacetone phosphate + NADH => Glycerol 3-phosphate + NAD; catalyst: Glycerol-3-phosphate dehydrogenase [NAD(+)], cytoplasmic (GPD1)
2. Decanoyl-CoA + Glycerol 3-phosphate => Coenzyme A + LysoPA(10:0/0:0); catalyst: Glycerol-3-phosphate acyltransferase (GPAM), glycerol-3-phosphate acyltransferase
3. LysoPA(10:0/0:0) + Lauroyl-CoA => Coenzyme A + PA(10:0/12:0); catalyst: 1-Acyl-sn-glycerol-3-phosphate acyltransferase epsilon

Proteins:
Glycerol-3-phosphate dehydrogenase [NAD(+)], cytoplasmic (GPD1, P21695); 1-Acyl-sn-glycerol-3-phosphate acyltransferase epsilon (AGPAT5, Q9NUQ2); Phosphatidate cytidylyltransferase 2 (CDS2, O95674); CDP-diacylglycerol--glycerol-3-phosphate 3-phosphatidyltransferase, mitochondrial (PGS1, Q32NB8); Phosphatidylglycerophosphatase and protein-tyrosine phosphatase 1 (PTPMT1, Q8WUK0); Cardiolipin synthase (CRLS1, Q9UJA2); Glycerol-3-phosphate acyltransferase

Genes in the diagram:
GPAM

Metabolites:
CDP-DG(10:0/12:0); Coenzyme A; Cytidine monophosphate; Cytidine triphosphate; Decanoyl-CoA; Dihydroxyacetone phosphate; Glycerol 3-phosphate; Hydrogen Ion; Lauroyl-CoA; LysoPA(10:0/0:0); NAD; NADH; PA(10:0/12:0); PG(16:0/16:0); PGP(10:0/12:0); Phosphate; Pyrophosphate; Water

References:
PMID 16678169, PMID 21173190, PMID 22409430, PMID 16460752, PMID 24549054, PMID 7772607, PMID 14702039, PMID 17974005